AGORA2 Escherichia coli KTE61: Galactose metabolism
Organism: Escherichia coli KTE61
14 reactions and 22 genes.

- 6-Phospho-D-galactose <=> D-Tagatose 6-phosphate in the cytosol. galactose-6-phosphate isomerase (EC 5.3.1.26), encoded by A1SU_RS21940 or WP_000151748.1.
- Galactitol 1-phosphate + Nicotinamide adenine dinucleotide <=> proton + Nicotinamide adenine dinucleotide - reduced + D-Tagatose 6-phosphate in the cytosol. Galactitol-1-phosphate dehydrogenase (EC 1.1.1.251), encoded by (WP_001702348.1 or A1SU_RS11780) or (WP_001702348.1 or A1SU_RS11780).
- D-Galactonate => 2-Dehydro-3-deoxy-D-galactonate + Water in the cytosol. galactonate dehydratase (EC 4.2.1.6), encoded by A1SU_RS03275 or A1SU_RS03275.
- 2-Dehydro-3-deoxy-D-galactonate + ATP => 2-Dehydro-3-deoxy-D-galactonate 6-phosphate + ADP + proton in the cytosol. 2-dehydro-3-deoxygalactonokinase (EC 2.7.1.58), encoded by WP_000127091.1 or A1SU_RS03265.
- 2-Dehydro-3-deoxy-D-galactonate 6-phosphate <=> Glyceraldehyde 3-phosphate + Pyruvate in the cytosol. 2-dehydro-3-deoxy-6-phosphogalactonate aldolase (EC 4.1.2.21), encoded by A1SU_RS03270 or A1SU_RS06375.
- D-Tagatose 1,6-biphosphate <=> Dihydroxyacetone phosphate + Glyceraldehyde 3-phosphate in the cytosol. Tagatose-bisphosphate aldolase (EC 4.1.2.40), encoded by A1SU_RS05995.
- Galactitol 1-phosphate + Nicotinamide adenine dinucleotide <=> L-Tagatose 6-phosphate + Nicotinamide adenine dinucleotide - reduced in the cytosol. galactitol-1-phosphate:NAD+ oxidoreductase, encoded by A1SU_RS11780 or WP_001702348.1.
- 3-Ketolactose + Water <=> 3-Keto-beta-D-galactose + beta D-glucose in the cytosol. 3-Ketolactose galactohydrolase, encoded by A1SU_RS20470 or WP_000177906.1.
- Water + Lactose => D-Galactose + D-glucose in the cytosol. b-galactosidase (EC 3.2.1.23), encoded by (WP_000177906.1 or A1SU_RS20470) or (WP_000177906.1 or A1SU_RS20470).
- ATP + D-Galactose => ADP + D-galactopyranose 1-phosphate + proton in the cytosol. Galactokinase (EC 2.7.1.6), encoded by A1SU_RS18690 or WP_016239468.1.
- D-galactopyranose 1-phosphate + proton + UTP <=> Diphosphate + UDP-D-galactose(2-) in the cytosol. Galactose-1-Phosphate Uridylyltransferase (EC 2.7.7.10, 2.7.7.64), encoded by A1SU_RS18685 or WP_000191497.1.
- UDPglucose <=> UDP-D-galactose(2-) in the cytosol. UDPglucose 4-Epimerase (EC 5.1.3.2), encoded by A1SU_RS18680 or A1SU_RS11995 or WP_001265438.1.
- D-galactopyranose 1-phosphate + UDPglucose <=> D-Glucose 1-phosphate + UDP-D-galactose(2-) in the cytosol. UDPglucose-Hexose-1-Phosphate Uridylyltransferase (EC 2.7.7.12), no gene assigned.
- D-Glucose 1-phosphate + proton + UTP <=> Diphosphate + UDPglucose in the cytosol. UTP-Glucose-1-Phosphate Uridylyltransferase (EC 2.7.7.9), encoded by WP_000718995.1 or A1SU_RS12000 or A1SU_RS16225.

Genes: WP_000127091.1, A1SU_RS03265, A1SU_RS03270, A1SU_RS06375, A1SU_RS21940, WP_000151748.1, A1SU_RS03275, A1SU_RS18690, WP_016239468.1, A1SU_RS18685, WP_000191497.1, WP_000718995.1, A1SU_RS12000, A1SU_RS16225, WP_001702348.1, A1SU_RS11780, A1SU_RS20470, WP_000177906.1, A1SU_RS05995, A1SU_RS18680, A1SU_RS11995, WP_001265438.1